Lactobacillus agilis DSM 20509 (Tjmoutinho/Lactobacillus): Folate biosynthesis
Organism: Ligilactobacillus agilis DSM 20509
6 reactions and 2 genes.
The model file names no subsystems; reactions are grouped by the subsystem or pathway that their identifiers have in BiGG, VMH, KEGG or MetaCyc, so a group may be only a fragment of its pathway.

1. GTP 8,9-hydrolase, EC 3.5.4.16
   H2O + GTP -> Formamidopyrimidine nucleoside triphosphate  (cytosol)
   Genes: 1423718_._3_._peg_._2085

2. formamidopyrimidine nucleoside triphosphate amidohydrolase, EC 3.5.4.16
   H2O + Formamidopyrimidine nucleoside triphosphate <-> Formate + H+ + 2,5-Diaminopyrimidine nucleoside triphosphate  (cytosol)
   Genes: 1423718_._3_._peg_._2085

3. 2,5-Diaminopyrimidine nucleoside triphosphate mutase, EC 3.5.4.16
   2,5-Diaminopyrimidine nucleoside triphosphate <-> 2,5-Diamino-6-(5'-triphosphoryl-3',4'-trihydroxy-2'-oxopentyl)- amino-4-oxopyrimidine  (cytosol)
   Genes: 1423718_._3_._peg_._2085

4. 2-Amino-4-hydroxy-6-(erythro-1,2,3-trihydroxypropyl) dihydropteridine triphosphate hydrolase, EC 3.5.4.16
   2,5-Diamino-6-(5'-triphosphoryl-3',4'-trihydroxy-2'-oxopentyl)- amino-4-oxopyrimidine -> H2O + 7,8-Dihydroneopterin 3'-triphosphate  (cytosol)
   Genes: 1423718_._3_._peg_._2085

5. 7,8-dihydropteroate:L-glutamate ligase (ADP-forming), EC 6.3.2.12, 6.3.2.17
   ATP + L-Glutamate + Dihydropteroate -> ADP + Phosphate + H+ + Dihydrofolate  (cytosol)
   Genes: 1423718_._3_._peg_._1636 and 1423718_._3_._peg_._1636

6. Tetrahydrofolate:L-glutamate gamma-ligase (ADP-forming), EC 6.3.2.17
   ATP + L-Glutamate + Tetrahydrofolate -> ADP + Phosphate + H+ + THF-L-glutamate  (cytosol)
   Genes: 1423718_._3_._peg_._1636 and 1423718_._3_._peg_._1636